Pathway: 2-Oxocarboxylic acid metabolism - Thalassotalea sp. HSM 43
KEGG pathway tht01210
Organism: Thalassotalea sp. HSM 43 (Prokaryotes > Bacteria > other Gammaproteobacteria > Thalassotalea)
The steps and any description are KEGG's general ones. This genome's genes are matched to them by orthology.
Class: Pathway map

[Valine/isoleucine biosynthesis, pyruvate => valine / 2-oxobutanoate => isoleucine (module M00019, complete in this genome)]
Step 1: Pyruvate => (S)-2-Acetolactate. (S)-2-Acetolactate + CO2 <=> 2 Pyruvate (R00226, EC 2.2.1.6). Catalysed by acetolactate synthase I/II/III large subunit: E2K93_00890, E2K93_13070, E2K93_15485; acetolactate synthase I/III small subunit: ilvN (E2K93_15480).
Step 2: (S)-2-Acetolactate <=> 3-Hydroxy-3-methyl-2-oxobutanoic acid (R05071, EC 1.1.1.86). Catalysed by ketol-acid reductoisomerase: ilvC (E2K93_07880).
Step 3: 3-Hydroxy-3-methyl-2-oxobutanoic acid => (R)-2,3-Dihydroxy-3-methylbutanoate. (R)-2,3-Dihydroxy-3-methylbutanoate + NADP+ <=> 3-Hydroxy-3-methyl-2-oxobutanoic acid + NADPH + H+ (R04440, EC 1.1.1.86). Catalysed by ketol-acid reductoisomerase: ilvC.
Alternative to steps 2-3: (S)-2-Acetolactate => (R)-2,3-Dihydroxy-3-methylbutanoate. (R)-2,3-Dihydroxy-3-methylbutanoate + NADP+ <=> (S)-2-Acetolactate + NADPH + H+ (R04439, EC 1.1.1.86). Catalysed by ketol-acid reductoisomerase: ilvC.
Step 4: (R)-2,3-Dihydroxy-3-methylbutanoate => 3-Methyl-2-oxobutanoic acid. (R)-2,3-Dihydroxy-3-methylbutanoate <=> 3-Methyl-2-oxobutanoic acid + H2O (R04441, EC 4.2.1.9). Catalysed by dihydroxy-acid dehydratase: ilvD (E2K93_07855).
Step 5: 3-Methyl-2-oxobutanoic acid <=> L-Valine. L-Valine + 2-Oxoglutarate <=> 3-Methyl-2-oxobutanoic acid + L-Glutamate (R01214, EC 2.6.1.42). Catalysed by branched-chain amino acid aminotransferase: E2K93_06935, E2K93_07860.
Step 6: New starting compound: 2-Oxobutanoate => (S)-2-Aceto-2-hydroxybutanoate. Pyruvate + 2-Oxobutanoate <=> (S)-2-Aceto-2-hydroxybutanoate + CO2 (R08648, EC 2.2.1.6). Catalysed by acetolactate synthase I/II/III large subunit: E2K93_00890, E2K93_13070, E2K93_15485; acetolactate synthase I/III small subunit: ilvN.
Step 7: (S)-2-Aceto-2-hydroxybutanoate <=> (R)-3-Hydroxy-3-methyl-2-oxopentanoate (R05069, EC 1.1.1.86). Catalysed by ketol-acid reductoisomerase: ilvC.
Step 8: (R)-3-Hydroxy-3-methyl-2-oxopentanoate => (R)-2,3-Dihydroxy-3-methylpentanoate. (R)-2,3-Dihydroxy-3-methylpentanoate + NADP+ <=> (R)-3-Hydroxy-3-methyl-2-oxopentanoate + NADPH + H+ (R05068, EC 1.1.1.86). Catalysed by ketol-acid reductoisomerase: ilvC.
Step 9: (R)-2,3-Dihydroxy-3-methylpentanoate => (S)-3-Methyl-2-oxopentanoic acid. (R)-2,3-Dihydroxy-3-methylpentanoate <=> (S)-3-Methyl-2-oxopentanoic acid + H2O (R05070, EC 4.2.1.9). Catalysed by dihydroxy-acid dehydratase: ilvD.
Step 10: (S)-3-Methyl-2-oxopentanoic acid <=> L-Isoleucine. L-Isoleucine + 2-Oxoglutarate <=> (S)-3-Methyl-2-oxopentanoic acid + L-Glutamate (R02199, EC 2.6.1.42). Catalysed by branched-chain amino acid aminotransferase: E2K93_06935, E2K93_07860.

[Citrate cycle, first carbon oxidation, oxaloacetate => 2-oxoglutarate (module M00010, complete in this genome)]
Step 1: Oxaloacetate + Acetyl-CoA => Citrate. Citrate + CoA <=> Acetyl-CoA + H2O + Oxaloacetate (R00351, EC 2.3.3.1, 2.3.3.5). Catalysed by citrate synthase: E2K93_15160; 2-methylcitrate synthase: prpC (E2K93_16205).
Step 2: Citrate => Isocitrate. Citrate <=> cis-Aconitate + H2O (R01325, EC 4.2.1.3). Catalysed by aconitate hydratase 2 / 2-methylisocitrate dehydratase: acnB (E2K93_10885). Then: Isocitrate <=> cis-Aconitate + H2O (R01900, EC 4.2.1.3). Catalysed by aconitate hydratase 2 / 2-methylisocitrate dehydratase: acnB. Alternatively: Citrate <=> Isocitrate (R01324, EC 4.2.1.3). Catalysed by aconitate hydratase 2 / 2-methylisocitrate dehydratase: acnB.
Step 3: Isocitrate => 2-Oxoglutarate. Isocitrate + NADP+ <=> Oxalosuccinate + NADPH + H+ (R01899, EC 1.1.1.42). Catalysed by isocitrate dehydrogenase: E2K93_16980. Then: Oxalosuccinate <=> 2-Oxoglutarate + CO2 (R00268, EC 1.1.1.42). Catalysed by isocitrate dehydrogenase: E2K93_16980. Alternatively: Isocitrate + NADP+ <=> 2-Oxoglutarate + CO2 + NADPH + H+ (R00267, EC 1.1.1.42). Catalysed by isocitrate dehydrogenase: E2K93_16980. Alternatively: Isocitrate + NAD+ <=> 2-Oxoglutarate + CO2 + NADH + H+ (R00709, EC 1.1.1.41). Catalysed by isocitrate dehydrogenase (NAD+): E2K93_01940.

[Ornithine biosynthesis, glutamate => ornithine (module M00028, complete in this genome)]
Step 1: L-Glutamate => N-Acetyl-L-glutamate. Acetyl-CoA + L-Glutamate <=> CoA + N-Acetyl-L-glutamate (R00259, EC 2.3.1.1). Catalysed by argininosuccinate lyase / amino-acid N-acetyltransferase: argH (E2K93_09850).
Step 2: N-Acetyl-L-glutamate => N-Acetyl-L-glutamate 5-phosphate. ATP + N-Acetyl-L-glutamate <=> ADP + N-Acetyl-L-glutamate 5-phosphate (R02649, EC 2.7.2.8). Catalysed by acetylglutamate kinase: argB (E2K93_09835).
Step 3: N-Acetyl-L-glutamate 5-phosphate => N-Acetyl-L-glutamate 5-semialdehyde. N-Acetyl-L-glutamate 5-semialdehyde + Orthophosphate + NADP+ <=> N-Acetyl-L-glutamate 5-phosphate + NADPH + H+ (R03443, EC 1.2.1.38). Catalysed by N-acetyl-gamma-glutamyl-phosphate reductase: argC (E2K93_09830).
Step 4: N-Acetyl-L-glutamate 5-semialdehyde => N-Acetylornithine. N-Acetylornithine + 2-Oxoglutarate <=> N-Acetyl-L-glutamate 5-semialdehyde + L-Glutamate (R02283, EC 2.6.1.11). Catalysed by acetylornithine/N-succinyldiaminopimelate aminotransferase: E2K93_05755.
Step 5: N-Acetylornithine => L-Ornithine. N-Acetylornithine + H2O <=> Acetate + L-Ornithine (R00669, EC 3.5.1.16). Catalysed by acetylornithine deacetylase: argE (E2K93_09825).

[Leucine biosynthesis, 2-oxoisovalerate => 2-oxoisocaproate (module M00432, complete in this genome)]
Step 1: 3-Methyl-2-oxobutanoic acid + Acetyl-CoA => alpha-Isopropylmalate. alpha-Isopropylmalate + CoA <=> Acetyl-CoA + 3-Methyl-2-oxobutanoic acid + H2O (R01213, EC 2.3.3.13). Catalysed by 2-isopropylmalate synthase: leuA (E2K93_04630).
Step 2: alpha-Isopropylmalate => (2R,3S)-3-Isopropylmalate. alpha-Isopropylmalate <=> 2-Isopropylmaleate + H2O (R03968, EC 4.2.1.33). Catalysed by 3-isopropylmalate/(R)-2-methylmalate dehydratase large subunit: leuC (E2K93_04640), leuC (E2K93_09060), E2K93_09275; 3-isopropylmalate/(R)-2-methylmalate dehydratase small subunit: leuD (E2K93_04645), leuD (E2K93_09065), E2K93_09270. Then: (2R,3S)-3-Isopropylmalate <=> 2-Isopropylmaleate + H2O (R04001, EC 4.2.1.33). Catalysed by 3-isopropylmalate/(R)-2-methylmalate dehydratase large subunit: leuC, E2K93_09275; 3-isopropylmalate/(R)-2-methylmalate dehydratase small subunit: leuD, E2K93_09270.
Step 3: (2R,3S)-3-Isopropylmalate => 4-Methyl-2-oxopentanoate. (2R,3S)-3-Isopropylmalate + NAD+ <=> (2S)-2-Isopropyl-3-oxosuccinate + NADH + H+ (R04426, EC 1.1.1.85). Catalysed by 3-isopropylmalate dehydrogenase: leuB (E2K93_04635). Then: 4-Methyl-2-oxopentanoate + CO2 <=> (2S)-2-Isopropyl-3-oxosuccinate (R01652). Non-enzymatic.

[Isoleucine biosynthesis, pyruvate => 2-oxobutanoate (module M00535, partly present)]
Step 1: Pyruvate => (R)-2-Methylmalate. Reaction R07399. No gene is listed for this step.
Step 2: (R)-2-Methylmalate => 2-Methylmaleate. (R)-2-Methylmalate <=> 2-Methylmaleate + H2O (R03896, EC 4.2.1.35). Catalysed by 3-isopropylmalate/(R)-2-methylmalate dehydratase large subunit: leuC, E2K93_09275; 3-isopropylmalate/(R)-2-methylmalate dehydratase small subunit: leuD, E2K93_09270.
Step 3: 2-Methylmaleate => D-erythro-3-Methylmalate. 2-Methylmaleate + H2O <=> D-erythro-3-Methylmalate (R03898, EC 4.2.1.35). Catalysed by 3-isopropylmalate/(R)-2-methylmalate dehydratase large subunit: leuC, E2K93_09275; 3-isopropylmalate/(R)-2-methylmalate dehydratase small subunit: leuD, E2K93_09270.
Step 4: D-erythro-3-Methylmalate => 2-Oxobutanoate. 2-Oxobutanoate + CO2 + NADH + H+ <=> D-erythro-3-Methylmalate + NAD+ (R00994, EC 1.1.1.85). Catalysed by 3-isopropylmalate dehydrogenase: leuB.

[Further reactions]
L-Aspartate => 4-Phospho-L-aspartate. ATP + L-Aspartate <=> ADP + 4-Phospho-L-aspartate (R00480, EC 2.7.2.4). Catalysed by aspartate kinase: lysC (E2K93_00275), E2K93_12215.
4-Phospho-L-aspartate => L-Aspartate 4-semialdehyde. L-Aspartate 4-semialdehyde + Orthophosphate + NADP+ <=> 4-Phospho-L-aspartate + NADPH + H+ (R02291, EC 1.2.1.11). Catalysed by aspartate-semialdehyde dehydrogenase: E2K93_13310.
2-Oxoglutarate <=> L-Glutamate. L-Alanine + 2-Oxoglutarate <=> Pyruvate + L-Glutamate (R00258, EC 2.6.1.2). Catalysed by alanine-synthesizing transaminase: E2K93_15535.
Links 2-Oxoglutarate + L-Phenylalanine and L-Glutamate + Phenylpyruvate. L-Phenylalanine + 2-Oxoglutarate <=> Phenylpyruvate + L-Glutamate (R00694, EC 2.6.1.1). Catalysed by aspartate aminotransferase: E2K93_06930.
Links 2-Oxoglutarate + L-Tyrosine and L-Glutamate + 3-(4-Hydroxyphenyl)pyruvate. L-Tyrosine + 2-Oxoglutarate <=> 3-(4-Hydroxyphenyl)pyruvate + L-Glutamate (R00734, EC 2.6.1.1). Catalysed by aspartate aminotransferase: E2K93_06930.
2-Oxoglutarate => Succinyl-CoA. 2 Reduced ferredoxin + Succinyl-CoA + CO2 + 2 H+ <=> 2 Oxidized ferredoxin + 2-Oxoglutarate + CoA (R01197, EC 1.2.7.11, 1.2.7.3). Catalysed by 2-oxoglutarate/2-oxoacid ferredoxin oxidoreductase subunit alpha: E2K93_16350; 2-oxoglutarate/2-oxoacid ferredoxin oxidoreductase subunit beta: E2K93_16345.
2-Oxoglutarate => Succinyl-CoA. 2-Oxoglutarate + CoA + NAD+ <=> Succinyl-CoA + CO2 + NADH + H+ (R08549, EC 1.2.1.105). Catalysed by 2-oxoglutarate dehydrogenase E1 component: E2K93_15185; dihydrolipoyl dehydrogenase: lpdA (E2K93_10855); 2-oxoglutarate dehydrogenase E2 component (dihydrolipoamide succinyltransferase): odhB (E2K93_15190).
2-Oxoadipate => Glutaryl-CoA. 2-Oxoadipate + CoA + NAD+ <=> Glutaryl-CoA + CO2 + NADH + H+ (R01933, EC 1.2.1.-). Catalysed by dihydrolipoyl dehydrogenase: lpdA; 2-oxoglutarate dehydrogenase E2 component (dihydrolipoamide succinyltransferase): odhB.
Pyruvate => Acetyl-CoA. Pyruvate + CoA + NAD+ <=> Acetyl-CoA + CO2 + NADH + H+ (R00209, EC 1.2.1.104). Catalysed by pyruvate dehydrogenase E1 component: aceE (E2K93_10845); dihydrolipoyl dehydrogenase: lpdA; pyruvate dehydrogenase E2 component (dihydrolipoyllysine-residue acetyltransferase): aceF (E2K93_10850).
Pyruvate => Acetyl-CoA. 2 Reduced ferredoxin + Acetyl-CoA + CO2 + 2 H+ <=> 2 Oxidized ferredoxin + Pyruvate + CoA (R01196, EC 1.2.7.11). Catalysed by 2-oxoglutarate/2-oxoacid ferredoxin oxidoreductase subunit alpha: E2K93_16350; 2-oxoglutarate/2-oxoacid ferredoxin oxidoreductase subunit beta: E2K93_16345.
3-Methyl-2-oxobutanoic acid => 2-Methylpropanoyl-CoA. 3-Methyl-2-oxobutanoic acid + CoA + NAD+ <=> 2-Methylpropanoyl-CoA + CO2 + NADH + H+ (R01210, EC 1.2.1.25). Catalysed by 2-oxoisovalerate dehydrogenase E1 component subunit alpha: E2K93_15355; 2-oxoisovalerate dehydrogenase E1 component subunit beta: E2K93_15360; dihydrolipoyl dehydrogenase: lpdA; 2-oxoisovalerate dehydrogenase E2 component (dihydrolipoyl transacylase): E2K93_15365.
2-Oxobutanoate <=> (S)-2-Aminobutanoate. (S)-2-Aminobutanoate + 2-Oxoglutarate <=> 2-Oxobutanoate + L-Glutamate (R10991, EC 2.6.1.42). Catalysed by branched-chain amino acid aminotransferase: E2K93_06935, E2K93_07860.
(S)-3-Methyl-2-oxopentanoic acid => (S)-2-Methylbutanoyl-CoA. (S)-3-Methyl-2-oxopentanoic acid + CoA + NAD+ <=> (S)-2-Methylbutanoyl-CoA + CO2 + NADH + H+ (R03171, EC 1.2.1.25). Catalysed by 2-oxoisovalerate dehydrogenase E1 component subunit alpha: E2K93_15355; 2-oxoisovalerate dehydrogenase E1 component subunit beta: E2K93_15360; dihydrolipoyl dehydrogenase: lpdA; 2-oxoisovalerate dehydrogenase E2 component (dihydrolipoyl transacylase): E2K93_15365.
Oxaloacetate <=> L-Aspartate. L-Aspartate + 2-Oxoglutarate <=> Oxaloacetate + L-Glutamate (R00355, EC 2.6.1.1). Catalysed by aspartate aminotransferase: E2K93_06930.
alpha-Isopropylmalate => (2R,3S)-3-Isopropylmalate. (2R,3S)-3-Isopropylmalate <=> alpha-Isopropylmalate (R10170, EC 4.2.1.33). Catalysed by 3-isopropylmalate/(R)-2-methylmalate dehydratase large subunit: leuC, E2K93_09275; 3-isopropylmalate/(R)-2-methylmalate dehydratase small subunit: leuD, E2K93_09270.
(2R,3S)-3-Isopropylmalate => 4-Methyl-2-oxopentanoate. (2R,3S)-3-Isopropylmalate + NAD+ <=> 4-Methyl-2-oxopentanoate + CO2 + NADH + H+ (R10052, EC 1.1.1.85). Catalysed by 3-isopropylmalate dehydrogenase: leuB.
4-Methyl-2-oxopentanoate <=> L-Leucine. L-Leucine + 2-Oxoglutarate <=> 4-Methyl-2-oxopentanoate + L-Glutamate (R01090, EC 2.6.1.42). Catalysed by branched-chain amino acid aminotransferase: E2K93_06935, E2K93_07860.
4-Methyl-2-oxopentanoate => 3-Methylbutanoyl-CoA. 4-Methyl-2-oxopentanoate + CoA + NAD+ <=> 3-Methylbutanoyl-CoA + CO2 + NADH + H+ (R01651, EC 1.2.1.25). Catalysed by 2-oxoisovalerate dehydrogenase E1 component subunit alpha: E2K93_15355; 2-oxoisovalerate dehydrogenase E1 component subunit beta: E2K93_15360; dihydrolipoyl dehydrogenase: lpdA; 2-oxoisovalerate dehydrogenase E2 component (dihydrolipoyl transacylase): E2K93_15365.
2-(2'-Methylthio)ethylmalic acid <=> 3-(2'-Methylthio)ethylmalic acid (R08620, EC 4.2.1.170). Catalysed by 3-isopropylmalate/(R)-2-methylmalate dehydratase large subunit: leuC, E2K93_09275.
Links 2-Oxo-5-methylthiopentanoic acid and Homomethionine. 2-Oxo-5-methylthiopentanoic acid + L-Amino acid <=> Homomethionine + 2-Oxo acid (R08622, EC 2.6.1.-). Catalysed by branched-chain amino acid aminotransferase: E2K93_06935, E2K93_07860.
2-(3'-Methylthio)propylmalic acid <=> 3-(3'-Methylthio)propylmalic acid (R08624, EC 4.2.1.170). Catalysed by 3-isopropylmalate/(R)-2-methylmalate dehydratase large subunit: leuC, E2K93_09275.
Links 2-Oxo-6-methylthiohexanoic acid and Dihomomethionine. 2-Oxo-6-methylthiohexanoic acid + L-Amino acid <=> Dihomomethionine + 2-Oxo acid (R08626, EC 2.6.1.-). Catalysed by branched-chain amino acid aminotransferase: E2K93_06935, E2K93_07860.
2-(4'-Methylthio)butylmalic acid <=> 3-(4'-Methylthio)butylmalic acid (R08628, EC 4.2.1.170). Catalysed by 3-isopropylmalate/(R)-2-methylmalate dehydratase large subunit: leuC, E2K93_09275.
2-(5'-Methylthio)pentylmalic acid <=> 3-(5'-Methylthio)pentylmalic acid (R08634, EC 4.2.1.170). Catalysed by 3-isopropylmalate/(R)-2-methylmalate dehydratase large subunit: leuC, E2K93_09275.
2-(6'-Methylthio)hexylmalic acid <=> 3-(6'-Methylthio)hexylmalic acid (R08641, EC 4.2.1.170). Catalysed by 3-isopropylmalate/(R)-2-methylmalate dehydratase large subunit: leuC, E2K93_09275.
2-(7'-Methylthio)heptylmalic acid <=> 3-(7'-Methylthio)heptylmalic acid (R08645, EC 4.2.1.170). Catalysed by 3-isopropylmalate/(R)-2-methylmalate dehydratase large subunit: leuC, E2K93_09275.

[Modules complete in this genome]
Valine/isoleucine biosynthesis, pyruvate => valine / 2-oxobutanoate => isoleucine (M00019)
Ornithine biosynthesis, glutamate => ornithine (M00028)
Citrate cycle, first carbon oxidation, oxaloacetate => 2-oxoglutarate (M00010)
Citrate cycle, second carbon oxidation, 2-oxoglutarate => oxaloacetate (M00011)
Leucine biosynthesis, 2-oxoisovalerate => 2-oxoisocaproate (M00432)
Pyruvate oxidation, pyruvate => acetyl-CoA (M00307)
